AGORA2 Enterococcus faecalis B2255: Drug metabolism
Organism: Enterococcus faecalis B2255
6 reactions and 7 genes.

1. Alkaline Phosphatase (Fostamatinib)
   O2 + R788 (Fostamatinib) -> Carbon dioxide + proton + hydrogenphosphate + R406  (cytosol)
   Genes: 1157355.3.2801.peg

2. Chloramphenicol Microbiota nitroreduction
   Chloramphenicol + proton + Nicotinamide adenine dinucleotide phosphate - reduced <-> Water + Nicotinamide adenine dinucleotide phosphate + Nitrosochloramphenicol  (cytosol)
   Genes: 1157355.3.387.peg

3. Clonazepam Microbiota nitroreduction
   Clonazepam + 3 proton + 3 Nicotinamide adenine dinucleotide phosphate - reduced <-> 7-Aminoclonazepam + 2 Water + 3 Nicotinamide adenine dinucleotide phosphate  (cytosol)
   Genes: 1157355.3.387.peg

4. Cytidine Deaminase (Gemcitabine)
   Gemcitabine + Water + proton -> 2,2-Difluorodeoxyuridine + Ammonium  (cytosol)
   Genes: 1157355.3.173.peg

5. Cytosine Deaminase (5-Fluorocytosine)
   5-Fluorocytosine + Water + proton -> 5-Fluorouracil + Ammonium  (cytosol)
   Genes: 1157355.3.1020.peg or 1157355.3.1021.peg or 1157355.3.363.peg or 1157355.3.375.peg

6. Nitrazepam Microbiota nitroreduction
   3 proton + 3 Nicotinamide adenine dinucleotide phosphate - reduced + Nitrazepam, Benzalin, Neozepam <-> 7-Amino Nitrozepam + 2 Water + 3 Nicotinamide adenine dinucleotide phosphate  (cytosol)
   Genes: 1157355.3.387.peg

Genes: 1157355.3.2801.peg, 1157355.3.387.peg, 1157355.3.173.peg, 1157355.3.1020.peg, 1157355.3.1021.peg, 1157355.3.363.peg, 1157355.3.375.peg